KBase model GCF_000397205.1: Butanoate metabolism
Organism: Pseudomonas protegens CHA0
3 reactions and 15 genes.
The model file names no subsystems; reactions are grouped by the subsystem or pathway that their identifiers have in BiGG, VMH, KEGG or MetaCyc, so a group may be only a fragment of its pathway.

1. (R,R)-Butane-2,3-diol:NAD+ oxidoreductase, EC 1.1.1.4
   NAD + BDOH <-> NADH + H+ + ACTN  (cytosol)
   Genes: PFLCHA0_RS11120

2. (R)-Malate:NAD+ oxidoreductase (decarboxylating), EC 1.1.1.83
   NAD + D-Malate -> NADH + CO2 + Pyruvate  (cytosol)
   Genes: PFLCHA0_RS18395

3. Acetoacetate:CoA ligase (AMP-forming), EC 6.2.1.16
   ATP + CoA + Acetoacetate -> PPi + AMP + H+ + Acetoacetyl-CoA  (cytosol)
   Genes: (PFLCHA0_RS22065 and PFLCHA0_RS18035) or (PFLCHA0_RS17795 and PFLCHA0_RS22065 and PFLCHA0_RS15270 and PFLCHA0_RS01335 and PFLCHA0_RS23325 and PFLCHA0_RS07545 and PFLCHA0_RS19995 and PFLCHA0_RS14255 and PFLCHA0_RS21260 and PFLCHA0_RS23330 and PFLCHA0_RS14935 and PFLCHA0_RS08890)